Transport reactions in Homo sapiens (part 14 of 14)
Subsystem of ecModel_batch (SysBioChalmers/EnzymeConstrained_humanModels), a genome-scale metabolic model of Homo sapiens. It holds 3343 reactions and 349 genes.

- ATP [cytosol] + H2O [cytosol] + Sm (D18:1/16:1), Sphingomyelin [cytosol] → ADP [cytosol] + H+ [cytosol] + Pi [cytosol] + Sm (D18:1/16:1), Sphingomyelin [extracellular]. Transport of Sphingomyelin (D18:1/16:1), Active Transport (EC 3.6.3.44), encoded by ABCC1.
- Sm (D18:1/16:1), Sphingomyelin [extracellular] → Sm (D18:1/16:1), Sphingomyelin [cytosol]. Transport of Sphingomyelin (D18:1/16:1), Vescicular Transport (EC 3.6.3.1), no gene assigned.
- ATP [cytosol] + H2O [cytosol] + Sm (D18:1/17:0), Sphingomyelin [cytosol] → ADP [cytosol] + H+ [cytosol] + Pi [cytosol] + Sm (D18:1/17:0), Sphingomyelin [extracellular]. Transport of Sphingomyelin (D18:1/17:0), Active (EC 3.6.3.44), encoded by ABCC1.
- Sm (D18:1/17:0), Sphingomyelin [extracellular] → Sm (D18:1/17:0), Sphingomyelin [cytosol]. Transport of Sphingomyelin (D18:1/17:0), Vescicular (EC 3.6.3.1), no gene assigned.
- ATP [cytosol] + H2O [cytosol] + Sm (D18:1/18:0), Sphingomyelin [cytosol] → ADP [cytosol] + H+ [cytosol] + Pi [cytosol] + Sm (D18:1/18:0), Sphingomyelin [extracellular]. Transport of Sphingomyelin (D18:1/18:0), Active (EC 3.6.3.44), encoded by ABCC1.
- Sm (D18:1/18:0), Sphingomyelin [extracellular] → Sm (D18:1/18:0), Sphingomyelin [cytosol]. Transport of Sphingomyelin (D18:1/18:0), Vescicular, no gene assigned.
- ATP [cytosol] + H2O [cytosol] + Sm (D18:1/18:1), Sphingomyelin [cytosol] → ADP [cytosol] + H+ [cytosol] + Pi [cytosol] + Sm (D18:1/18:1), Sphingomyelin [extracellular]. Transport of Sphingomyelin (D18:1/18:1), Active (EC 3.6.3.44), encoded by ABCC1.
- Sm (D18:1/18:1), Sphingomyelin [extracellular] → Sm (D18:1/18:1), Sphingomyelin [cytosol]. Transport of Sphingomyelin (D18:1/18:1), Vescicular, no gene assigned.
- ATP [cytosol] + H2O [cytosol] + Sm (D18:1/20:0), Sphingomyelin [cytosol] → ADP [cytosol] + H+ [cytosol] + Pi [cytosol] + Sm (D18:1/20:0), Sphingomyelin [extracellular]. Transport of Sphingomyelin (D18:1/20:0), Active (EC 3.6.3.44), encoded by ABCC1.
- Sm (D18:1/20:0), Sphingomyelin [extracellular] → Sm (D18:1/20:0), Sphingomyelin [cytosol]. Transport of Sphingomyelin (D18:1/20:0), Vescicular, no gene assigned.
- ATP [cytosol] + H2O [cytosol] + Sm (D18:1/20:1), Sphingomyelin [cytosol] → ADP [cytosol] + H+ [cytosol] + Pi [cytosol] + Sm (D18:1/20:1), Sphingomyelin [extracellular]. Transport of Sphingomyelin (D18:1/20:1), Active (EC 3.6.3.44), encoded by ABCC1.
- Sm (D18:1/20:1), Sphingomyelin [extracellular] → Sm (D18:1/20:1), Sphingomyelin [cytosol]. Transport of Sphingomyelin (D18:1/20:1), Vescicular, no gene assigned.
- ATP [cytosol] + H2O [cytosol] + Sm (D18:1/21:0), Sphingomyelin [cytosol] → ADP [cytosol] + H+ [cytosol] + Pi [cytosol] + Sm (D18:1/21:0), Sphingomyelin [extracellular]. Transport of Sphingomyelin (D18:1/21:0), Active (EC 3.6.3.44), encoded by ABCC1.
- Sm (D18:1/21:0), Sphingomyelin [extracellular] → Sm (D18:1/21:0), Sphingomyelin [cytosol]. Transport of Sphingomyelin (D18:1/21:0), Vescicular, no gene assigned.
- ATP [cytosol] + H2O [cytosol] + Sm (D18:1/22:0), Sphingomyelin [cytosol] → ADP [cytosol] + H+ [cytosol] + Pi [cytosol] + Sm (D18:1/22:0), Sphingomyelin [extracellular]. Transport of Sphingomyelin (D18:1/22:0), Active Transport (EC 3.6.3.44), encoded by ABCC1.
- Sm (D18:1/22:0), Sphingomyelin [extracellular] → Sm (D18:1/22:0), Sphingomyelin [cytosol]. Transport of Sphingomyelin (D18:1/22:0), Vescicular Transport, no gene assigned.
- ATP [cytosol] + H2O [cytosol] + Sm (D18:1/22:1), Sphingomyelin [cytosol] → ADP [cytosol] + H+ [cytosol] + Pi [cytosol] + Sm (D18:1/22:1), Sphingomyelin [extracellular]. Transport of Sphingomyelin (D18:1/22:1), Active (EC 3.6.3.44), encoded by ABCC1.
- Sm (D18:1/22:1), Sphingomyelin [extracellular] → Sm (D18:1/22:1), Sphingomyelin [cytosol]. Transport of Sphingomyelin (D18:1/22:1), Vescicular, no gene assigned.
- ATP [cytosol] + H2O [cytosol] + Sm (D18:1/23:0), Sphingomyelin [cytosol] → ADP [cytosol] + H+ [cytosol] + Pi [cytosol] + Sm (D18:1/23:0), Sphingomyelin [extracellular]. Transport of Sphingomyelin (D18:1/23:0), Active (EC 3.6.3.44), encoded by ABCC1.
- Sm (D18:1/23:0), Sphingomyelin [extracellular] → Sm (D18:1/23:0), Sphingomyelin [cytosol]. Transport of Sphingomyelin (D18:1/23:0), Vescicular, no gene assigned.
- ATP [cytosol] + H2O [cytosol] + Sm (D18:0/24:0), Sphingomyelin [cytosol] → ADP [cytosol] + H+ [cytosol] + Pi [cytosol] + Sm (D18:0/24:0), Sphingomyelin [extracellular]. Transport of Sphingomyelin (D18:0/24:0), Active Transport (EC 3.6.3.44), encoded by ABCC1.
- Sm (D18:0/24:0), Sphingomyelin [extracellular] → Sm (D18:0/24:0), Sphingomyelin [cytosol]. Transport of Sphingomyelin (D18:0/24:0), Vescicular Transport, no gene assigned.
- ATP [cytosol] + H2O [cytosol] + Sm (D18:0/25:0), Sphingomyelin [cytosol] → ADP [cytosol] + H+ [cytosol] + Pi [cytosol] + Sm (D18:0/25:0), Sphingomyelin [extracellular]. Transport of Sphingomyelin (D18:0/25:0), Active Transport (EC 3.6.3.44), encoded by ABCC1.
- Sm (D18:0/25:0), Sphingomyelin [extracellular] → Sm (D18:0/25:0), Sphingomyelin [cytosol]. Transport of Sphingomyelin (D18:0/25:0), Vescicular Transport, no gene assigned.
- 2-hydroxyphenylacetate [cytosol] + H+ [cytosol] → H+ [extracellular] + 2-hydroxyphenylacetate [extracellular]. 2-Hydroxyphenylacetate Proton Symport, Cytosol (EC 3.6.3.44), encoded by SLC16A1.
- H+ [extracellular] + 2-hydroxyphenylacetate [extracellular] → 2-hydroxyphenylacetate [cytosol] + H+ [cytosol]. 2-Hydroxyphenylacetate Proton Symport, Cytosol (reversible) (EC 3.6.3.44), encoded by SLC16A1.
- H+ [cytosol] + tyramine [cytosol] → H+ [extracellular] + tyramine [extracellular]. Tyraminium Proton Symport, Cytosol (EC 3.6.3.44), encoded by SLC29A4.
- H+ [extracellular] + tyramine [extracellular] → H+ [cytosol] + tyramine [cytosol]. Tyraminium Proton Symport, Cytosol (reversible) (EC 3.6.3.44), encoded by SLC29A4.
- H+ [cytosol] + tryptamine [cytosol] → H+ [extracellular] + tryptamine [extracellular]. Tryptaminium Transport, Cytosol, encoded by SLC29A4.
- H+ [extracellular] + tryptamine [extracellular] → H+ [cytosol] + tryptamine [cytosol]. Tryptaminium Transport, Cytosol (reversible), encoded by SLC29A4.
- H+ [cytosol] + N-methylsalsolinol [cytosol] → H+ [extracellular] + N-methylsalsolinol [extracellular]. Transport by Pmat Transporter into Extracellular Space (EC 3.6.3.44), encoded by SLC29A4.
- H+ [extracellular] + N-methylsalsolinol [extracellular] → H+ [cytosol] + N-methylsalsolinol [cytosol]. Transport by Pmat Transporter into Extracellular Space (reversible) (EC 3.6.3.44), encoded by SLC29A4.
- quinonoid dihydrobiopterin [extracellular] → quinonoid dihydrobiopterin [cytosol]. Transport by Ent1/Ent2 into Extracellular Space, encoded by SLC29A1 or SLC29A2.
- quinonoid dihydrobiopterin [cytosol] → quinonoid dihydrobiopterin [extracellular]. Transport by Ent1/Ent2 into Extracellular Space (reversible), encoded by SLC29A1 or SLC29A2.
- succinate semialdehyde [mitochondria] → succinate semialdehyde [cytosol]. Transport of Succinic Semialdehyde, Mitochondrial, no gene assigned.
- succinate semialdehyde [cytosol] → succinate semialdehyde [extracellular]. Transport of Succinic Semialdehyde, Extracellular Space (EC 3.1.2.2), no gene assigned.
- succinate semialdehyde [extracellular] → succinate semialdehyde [cytosol]. Transport of Succinic Semialdehyde, Extracellular Space (reversible) (EC 3.1.2.2), no gene assigned.
- succinate semialdehyde [cytosol] → succinate semialdehyde [mitochondria]. Transport of Succinic Semialdehyde, Mitochondrial (reversible), no gene assigned.
- 2-arachidonoylglycerol [cytosol] → 2-arachidonoylglycerol [extracellular]. Assumed Passive Diffusion into Extracellular Space, no gene assigned.
- 2-arachidonoylglycerol [extracellular] → 2-arachidonoylglycerol [cytosol]. Assumed Passive Diffusion into Extracellular Space (reversible), no gene assigned.
- cocaine [extracellular] → cocaine [cytosol]. Transport of Cocaine, no gene assigned.
- cocaine [cytosol] → cocaine [endoplasmic reticulum]. Transport of Cocaine, Endoplasmic Reticulum, no gene assigned.
- cocaine [endoplasmic reticulum] → cocaine [cytosol]. Transport of Cocaine, Endoplasmic Reticulum (reversible), no gene assigned.
- cocaine [cytosol] → cocaine [extracellular]. Transport of Cocaine (reversible), no gene assigned.
- GD1b [cytosol] → GD1b [lysosome]. Transport of Gd1B, no gene assigned.
- GD1b [lysosome] → GD1b [cytosol]. Transport of Gd1B  (reversible), no gene assigned.
- acyl-CoA pool [cytosol] → acyl-CoA pool [peroxisome]. acyl-CoA pool transport (Cytosol to Peroxisome), no gene assigned.
- acyl-CoA pool [peroxisome] → acyl-CoA pool [cytosol]. acyl-CoA pool transport (Cytosol to Peroxisome) (reversible), no gene assigned.
- CDP-diacylglycerol-CL pool [cytosol] → CDP-diacylglycerol-CL pool [mitochondria]. CDP-diacylglycerol-CL pool transport(Cytosol to Mitochondria), no gene assigned.
- CDP-diacylglycerol-CL pool [mitochondria] → CDP-diacylglycerol-CL pool [cytosol]. CDP-diacylglycerol-CL pool transport(Cytosol to Mitochondria) (reversible), no gene assigned.
- phosphatidate-LD-PI pool [cytosol] → phosphatidate-LD-PI pool [mitochondria]. phosphatidate-LD-PI pool transport(Cytosol to Mitochondria), no gene assigned.
- phosphatidate-LD-PI pool [mitochondria] → phosphatidate-LD-PI pool [cytosol]. phosphatidate-LD-PI pool transport(Cytosol to Mitochondria) (reversible), no gene assigned.
- ATP [cytosol] + H2O [cytosol] + omega-muricholic acid [cytosol] → ADP [cytosol] + H+ [cytosol] + Pi [cytosol] + omega-muricholic acid [extracellular]. HMR_10082, encoded by ABCC3.
- 2 Na+ [extracellular] + omega-muricholic acid [extracellular] → 2 Na+ [cytosol] + omega-muricholic acid [cytosol]. HMR_10118, encoded by SLC10A1.
- ATP [cytosol] + H2O [cytosol] + hyocholic acid [cytosol] → ADP [cytosol] + H+ [cytosol] + Pi [cytosol] + hyocholic acid [extracellular]. HMR_10103, encoded by ABCC3.
- 2 Na+ [extracellular] + hyocholic acid [extracellular] → 2 Na+ [cytosol] + hyocholic acid [cytosol]. HMR_10119, encoded by SLC10A1.
- ATP [cytosol] + H2O [cytosol] + dehydrocholic acid [cytosol] → ADP [cytosol] + H+ [cytosol] + Pi [cytosol] + dehydrocholic acid [extracellular]. HMR_10110, encoded by ABCC3.
- 2 Na+ [extracellular] + dehydrocholic acid [extracellular] → 2 Na+ [cytosol] + dehydrocholic acid [cytosol]. HMR_10120, encoded by SLC10A1.
- ATP [cytosol] + H2O [cytosol] + tauro-hyodeoxycholic acid [cytosol] → ADP [cytosol] + H+ [cytosol] + Pi [cytosol] + tauro-hyodeoxycholic acid [extracellular]. HMR_10125, encoded by ABCC3.
- 2 Na+ [extracellular] + tauro-hyodeoxycholic acid [extracellular] → 2 Na+ [cytosol] + tauro-hyodeoxycholic acid [cytosol]. HMR_10127, encoded by SLC10A1.
- 10-formyl-THF [cytosol] → 10-formyl-THF [lysosome]. HMR_7927, no gene assigned.
- 10-formyl-THF [lysosome] → 10-formyl-THF [cytosol]. (reversible), no gene assigned.
- nicotinamide [cytosol] → nicotinamide [extracellular]. HMR_4969, no gene assigned.
- nicotinamide [extracellular] → nicotinamide [cytosol]. (reversible), no gene assigned.
- activation-ppara → pmet_HMR_0025 in the nucleus. (arm), encoded by ME1 or TRIB3 or HMGCS1 or G0S2 or SLC27A1 or GLIPR1 or RGL1 or TNFRSF21 or TIAM2 or PLIN2 or NPAS2 or TXNRD1.
- 2.0455e-06 prot_P48163 [extracellular] + pmet_HMR_0025 [nucleus] → activation-ppara [cytosol]. (No1), encoded by ME1.
- activation-ppara → pmet_HMR_0030 in the cytosol. (arm), encoded by PDK4 or FAS or SREBF1 or SCD or PLTP or CBX1 or CPT1A or EHHADH or ACADM or SLC27A1 or FADS2 or CD36 or PLIN2 or FADS1 or ACSL1 or CPT2 or ACOX1 or ABCA1 or PEX11A or SLC27A4 or ANGPTL4 or FASN or PNPLA2 or DGAT1 or ACACA.
- pmet_HMR_0030 [cytosol] + 8.8183e-05 prot_Q16654 [extracellular] → activation-ppara [nucleus]. (No1), encoded by PDK4.
- pmet_HMR_0030 [cytosol] + 6.6138e-11 prot_P25445 [extracellular] → activation-ppara [nucleus]. (No2), encoded by FAS.
- pmet_HMR_0030 [cytosol] + 6.6138e-11 prot_P36956 [extracellular] → activation-ppara [nucleus]. (No3), encoded by SREBF1.
- 0.00079365 prot_O00767 [extracellular] + pmet_HMR_0030 [cytosol] → activation-ppara [nucleus]. (No4), encoded by SCD.
- pmet_HMR_0030 [cytosol] + 6.6138e-11 prot_P55058 [extracellular] → activation-ppara [nucleus]. (No5), encoded by PLTP.
- pmet_HMR_0030 [cytosol] + 6.6138e-11 prot_P83916 [extracellular] → activation-ppara [nucleus]. (No6), encoded by CBX1.
- 0.0057438 prot_P50416 [extracellular] + pmet_HMR_0030 [cytosol] → activation-ppara [nucleus]. (No7), encoded by CPT1A.
- 1.5288e-07 prot_Q08426 [extracellular] + pmet_HMR_0030 [cytosol] → activation-ppara [nucleus]. (No8), encoded by EHHADH.
- 1.4468e-05 prot_P11310 [extracellular] + pmet_HMR_0030 [cytosol] → activation-ppara [nucleus]. (No9), encoded by ACADM.
- 4.6296e-05 prot_Q6PCB7 [extracellular] + pmet_HMR_0030 [cytosol] → activation-ppara [nucleus]. (No10), encoded by SLC27A1.
- 0.0073409 prot_O95864 [extracellular] + pmet_HMR_0030 [cytosol] → activation-ppara [nucleus]. (No11), encoded by FADS2.
- pmet_HMR_0030 [cytosol] + 6.6138e-11 prot_P16671 [extracellular] → activation-ppara [nucleus]. (No12), encoded by CD36.
- 6.6138e-11 prot_Q99541 [extracellular] + pmet_HMR_0030 [cytosol] → activation-ppara [nucleus]. (No13), encoded by PLIN2.
- 0.00079365 prot_O60427 [extracellular] + pmet_HMR_0030 [cytosol] → activation-ppara [nucleus]. (No14), encoded by FADS1.
- 0.00023148 prot_P33121 [extracellular] + pmet_HMR_0030 [cytosol] → activation-ppara [nucleus]. (No15), encoded by ACSL1.
- 0.0057438 prot_P23786 [extracellular] + pmet_HMR_0030 [cytosol] → activation-ppara [nucleus]. (No16), encoded by CPT2.
- 12.8601 prot_Q15067 [extracellular] + pmet_HMR_0030 [cytosol] → activation-ppara [nucleus]. (No17), encoded by ACOX1.
- pmet_HMR_0030 [cytosol] + 6.6138e-11 prot_O95477 [extracellular] → activation-ppara [nucleus]. (No18), encoded by ABCA1.
- pmet_HMR_0030 [cytosol] + 6.6138e-11 prot_O75192 [extracellular] → activation-ppara [nucleus]. (No19), encoded by PEX11A.
- 4.6296e-05 prot_Q6P1M0 [extracellular] + pmet_HMR_0030 [cytosol] → activation-ppara [nucleus]. (No20), encoded by SLC27A4.
- pmet_HMR_0030 [cytosol] + 6.6138e-11 prot_Q9BY76 [extracellular] → activation-ppara [nucleus]. (No21), encoded by ANGPTL4.
- 6.6138e-11 prot_P49327 [extracellular] + pmet_HMR_0030 [cytosol] → activation-ppara [nucleus]. (No22), encoded by FASN.
- 3.1095e-08 prot_Q96AD5 [extracellular] + pmet_HMR_0030 [cytosol] → activation-ppara [nucleus]. (No23), encoded by PNPLA2.
- 0.031746 prot_O75907 [extracellular] + pmet_HMR_0030 [cytosol] → activation-ppara [nucleus]. (No24), encoded by DGAT1.
- pmet_HMR_0025 [nucleus] + 2.0455e-06 prot_Q96RU7 [extracellular] → activation-ppara [cytosol]. (No2), encoded by TRIB3.
- 0.00018275 prot_Q01581 [extracellular] + pmet_HMR_0025 [nucleus] → activation-ppara [cytosol]. (No3), encoded by HMGCS1.
- pmet_HMR_0025 [nucleus] + 2.0455e-06 prot_P27469 [extracellular] → activation-ppara [cytosol]. (No4), encoded by G0S2.
- 4.6296e-05 prot_Q6PCB7 [extracellular] + pmet_HMR_0025 [nucleus] → activation-ppara [cytosol]. (No5), encoded by SLC27A1.
- pmet_HMR_0025 [nucleus] + 2.0455e-06 prot_P48060 [extracellular] → activation-ppara [cytosol]. (No6), encoded by GLIPR1.
- pmet_HMR_0025 [nucleus] + 2.0455e-06 prot_Q9NZL6 [extracellular] → activation-ppara [cytosol]. (No7), encoded by RGL1.
- pmet_HMR_0025 [nucleus] + 2.0455e-06 prot_O75509 [extracellular] → activation-ppara [cytosol]. (No8), encoded by TNFRSF21.
- pmet_HMR_0025 [nucleus] + 2.0455e-06 prot_Q8IVF5 [extracellular] → activation-ppara [cytosol]. (No9), encoded by TIAM2.
- pmet_HMR_0025 [nucleus] + 2.0455e-06 prot_Q99541 [extracellular] → activation-ppara [cytosol]. (No10), encoded by PLIN2.
- pmet_HMR_0025 [nucleus] + 2.0455e-06 prot_Q99743 [extracellular] → activation-ppara [cytosol]. (No11), encoded by NPAS2.
- 5.9647e-06 prot_Q16881 [extracellular] + pmet_HMR_0025 [nucleus] → activation-ppara [cytosol]. (No12), encoded by TXNRD1.
- 3alpha,7alpha,12alpha-trihydroxy-5beta-cholestanate → pmet_HMR_1619 in the cytosol. (arm), encoded by SLC27A5 or SLC27A2.
- pmet_HMR_1619 [cytosol] + 0.00017815 prot_Q9Y2P5 [extracellular] → 3alpha,7alpha,12alpha-trihydroxy-5beta-cholestanate [endoplasmic reticulum]. (No1), encoded by SLC27A5.
- 3alpha,7alpha,12alpha-trihydroxy-5beta-cholestanate → pmet_HMR_1619_REV in the endoplasmic reticulum. (reversible) (arm), encoded by SLC27A5 or SLC27A2.
- 0.00017815 prot_Q9Y2P5 [extracellular] + pmet_HMR_1619_REV [endoplasmic reticulum] → 3alpha,7alpha,12alpha-trihydroxy-5beta-cholestanate [cytosol]. (reversible) (No1), encoded by SLC27A5.
- 3alpha,7alpha,12alpha-trihydroxy-5beta-cholestanate → pmet_HMR_1620 in the cytosol. (arm), encoded by SLC27A5 or SLC27A2.
- 0.00017815 prot_Q9Y2P5 [extracellular] + pmet_HMR_1620 [cytosol] → 3alpha,7alpha,12alpha-trihydroxy-5beta-cholestanate [mitochondria]. (No1), encoded by SLC27A5.
- 3alpha,7alpha,12alpha-trihydroxy-5beta-cholestanate → pmet_HMR_1620_REV in the mitochondria. (reversible) (arm), encoded by SLC27A5 or SLC27A2.
- 0.00017815 prot_Q9Y2P5 [extracellular] + pmet_HMR_1620_REV [mitochondria] → 3alpha,7alpha,12alpha-trihydroxy-5beta-cholestanate [cytosol]. (reversible) (No1), encoded by SLC27A5.
- 0.00023148 prot_O14975 [extracellular] + pmet_HMR_1620_REV [mitochondria] → 3alpha,7alpha,12alpha-trihydroxy-5beta-cholestanate [cytosol]. (reversible) (No2), encoded by SLC27A2.
- 0.00023148 prot_O14975 [extracellular] + pmet_HMR_1620 [cytosol] → 3alpha,7alpha,12alpha-trihydroxy-5beta-cholestanate [mitochondria]. (No2), encoded by SLC27A2.
- 0.00023148 prot_O14975 [extracellular] + pmet_HMR_1619_REV [endoplasmic reticulum] → 3alpha,7alpha,12alpha-trihydroxy-5beta-cholestanate [cytosol]. (reversible) (No2), encoded by SLC27A2.
- 0.00023148 prot_O14975 [extracellular] + pmet_HMR_1619 [cytosol] → 3alpha,7alpha,12alpha-trihydroxy-5beta-cholestanate [endoplasmic reticulum]. (No2), encoded by SLC27A2.
- 25(R)THCA-CoA [cytosol] + 0.00061492 prot_Q9UNU6 [extracellular] → 25(R)THCA-CoA [mitochondria]. (No1), encoded by CYP8B1.
- 25(R)THCA-CoA [mitochondria] + 0.00061492 prot_Q9UNU6 [extracellular] → 25(R)THCA-CoA [cytosol]. (reversible) (No1), encoded by CYP8B1.
- valeric acid → pmet_HMR_0164 in the extracellular. (arm), encoded by FABP3 or SLC27A1 or CD36 or SLC27A3 or FABP5 or SLC27A4 or FABP6.
- 4.6296e-05 prot_P05413 [extracellular] + pmet_HMR_0164 [extracellular] → valeric acid [cytosol]. (No1), encoded by FABP3.
- valeric acid → pmet_HMR_0164_REV in the cytosol. (reversible) (arm), encoded by FABP3 or SLC27A1 or CD36 or SLC27A3 or FABP5 or SLC27A4 or FABP6.
- 4.6296e-05 prot_P05413 [extracellular] + pmet_HMR_0164_REV [cytosol] → valeric acid [extracellular]. (reversible) (No1), encoded by FABP3.
- 4.6296e-05 prot_Q6PCB7 [extracellular] + pmet_HMR_0164_REV [cytosol] → valeric acid [extracellular]. (reversible) (No2), encoded by SLC27A1.
- 4.6296e-05 prot_P16671 [extracellular] + pmet_HMR_0164_REV [cytosol] → valeric acid [extracellular]. (reversible) (No3), encoded by CD36.
- 4.6296e-05 prot_Q5K4L6 [extracellular] + pmet_HMR_0164_REV [cytosol] → valeric acid [extracellular]. (reversible) (No4), encoded by SLC27A3.
- 4.6296e-05 prot_Q01469 [extracellular] + pmet_HMR_0164_REV [cytosol] → valeric acid [extracellular]. (reversible) (No5), encoded by FABP5.
- 4.6296e-05 prot_Q6P1M0 [extracellular] + pmet_HMR_0164_REV [cytosol] → valeric acid [extracellular]. (reversible) (No6), encoded by SLC27A4.
- 4.6296e-05 prot_P51161 [extracellular] + pmet_HMR_0164_REV [cytosol] → valeric acid [extracellular]. (reversible) (No7), encoded by FABP6.
- 4.6296e-05 prot_Q6PCB7 [extracellular] + pmet_HMR_0164 [extracellular] → valeric acid [cytosol]. (No2), encoded by SLC27A1.
- 4.6296e-05 prot_P16671 [extracellular] + pmet_HMR_0164 [extracellular] → valeric acid [cytosol]. (No3), encoded by CD36.
- 4.6296e-05 prot_Q5K4L6 [extracellular] + pmet_HMR_0164 [extracellular] → valeric acid [cytosol]. (No4), encoded by SLC27A3.
- 4.6296e-05 prot_Q01469 [extracellular] + pmet_HMR_0164 [extracellular] → valeric acid [cytosol]. (No5), encoded by FABP5.
- 4.6296e-05 prot_Q6P1M0 [extracellular] + pmet_HMR_0164 [extracellular] → valeric acid [cytosol]. (No6), encoded by SLC27A4.
- 4.6296e-05 prot_P51161 [extracellular] + pmet_HMR_0164 [extracellular] → valeric acid [cytosol]. (No7), encoded by FABP6.
- hexanoic acid → pmet_HMR_0167 in the extracellular. (arm), encoded by FABP3 or SLC27A1 or CD36 or SLC27A3 or FABP5 or SLC27A4 or FABP6.
- 4.6296e-05 prot_P05413 [extracellular] + pmet_HMR_0167 [extracellular] → hexanoic acid [cytosol]. (No1), encoded by FABP3.
- hexanoic acid → pmet_HMR_0167_REV in the cytosol. (reversible) (arm), encoded by FABP3 or SLC27A1 or CD36 or SLC27A3 or FABP5 or SLC27A4 or FABP6.
- 4.6296e-05 prot_P05413 [extracellular] + pmet_HMR_0167_REV [cytosol] → hexanoic acid [extracellular]. (reversible) (No1), encoded by FABP3.
- 4.6296e-05 prot_Q6PCB7 [extracellular] + pmet_HMR_0167_REV [cytosol] → hexanoic acid [extracellular]. (reversible) (No2), encoded by SLC27A1.
- 4.6296e-05 prot_P16671 [extracellular] + pmet_HMR_0167_REV [cytosol] → hexanoic acid [extracellular]. (reversible) (No3), encoded by CD36.
- 4.6296e-05 prot_Q5K4L6 [extracellular] + pmet_HMR_0167_REV [cytosol] → hexanoic acid [extracellular]. (reversible) (No4), encoded by SLC27A3.
- 4.6296e-05 prot_Q01469 [extracellular] + pmet_HMR_0167_REV [cytosol] → hexanoic acid [extracellular]. (reversible) (No5), encoded by FABP5.
- 4.6296e-05 prot_Q6P1M0 [extracellular] + pmet_HMR_0167_REV [cytosol] → hexanoic acid [extracellular]. (reversible) (No6), encoded by SLC27A4.
- 4.6296e-05 prot_P51161 [extracellular] + pmet_HMR_0167_REV [cytosol] → hexanoic acid [extracellular]. (reversible) (No7), encoded by FABP6.
- 4.6296e-05 prot_Q6PCB7 [extracellular] + pmet_HMR_0167 [extracellular] → hexanoic acid [cytosol]. (No2), encoded by SLC27A1.
- 4.6296e-05 prot_P16671 [extracellular] + pmet_HMR_0167 [extracellular] → hexanoic acid [cytosol]. (No3), encoded by CD36.
- 4.6296e-05 prot_Q5K4L6 [extracellular] + pmet_HMR_0167 [extracellular] → hexanoic acid [cytosol]. (No4), encoded by SLC27A3.
- 4.6296e-05 prot_Q01469 [extracellular] + pmet_HMR_0167 [extracellular] → hexanoic acid [cytosol]. (No5), encoded by FABP5.
- 4.6296e-05 prot_Q6P1M0 [extracellular] + pmet_HMR_0167 [extracellular] → hexanoic acid [cytosol]. (No6), encoded by SLC27A4.
- 4.6296e-05 prot_P51161 [extracellular] + pmet_HMR_0167 [extracellular] → hexanoic acid [cytosol]. (No7), encoded by FABP6.
- heptylic acid → pmet_HMR_0170 in the extracellular. (arm), encoded by FABP3 or SLC27A1 or CD36 or SLC27A3 or FABP5 or SLC27A4 or FABP6.
- 4.6296e-05 prot_P05413 [extracellular] + pmet_HMR_0170 [extracellular] → heptylic acid [cytosol]. (No1), encoded by FABP3.
- heptylic acid → pmet_HMR_0170_REV in the cytosol. (reversible) (arm), encoded by FABP3 or SLC27A1 or CD36 or SLC27A3 or FABP5 or SLC27A4 or FABP6.
- 4.6296e-05 prot_P05413 [extracellular] + pmet_HMR_0170_REV [cytosol] → heptylic acid [extracellular]. (reversible) (No1), encoded by FABP3.
- 4.6296e-05 prot_Q6PCB7 [extracellular] + pmet_HMR_0170_REV [cytosol] → heptylic acid [extracellular]. (reversible) (No2), encoded by SLC27A1.
- 4.6296e-05 prot_P16671 [extracellular] + pmet_HMR_0170_REV [cytosol] → heptylic acid [extracellular]. (reversible) (No3), encoded by CD36.
- 4.6296e-05 prot_Q5K4L6 [extracellular] + pmet_HMR_0170_REV [cytosol] → heptylic acid [extracellular]. (reversible) (No4), encoded by SLC27A3.
- 4.6296e-05 prot_Q01469 [extracellular] + pmet_HMR_0170_REV [cytosol] → heptylic acid [extracellular]. (reversible) (No5), encoded by FABP5.
- 4.6296e-05 prot_Q6P1M0 [extracellular] + pmet_HMR_0170_REV [cytosol] → heptylic acid [extracellular]. (reversible) (No6), encoded by SLC27A4.
- 4.6296e-05 prot_P51161 [extracellular] + pmet_HMR_0170_REV [cytosol] → heptylic acid [extracellular]. (reversible) (No7), encoded by FABP6.
- 4.6296e-05 prot_Q6PCB7 [extracellular] + pmet_HMR_0170 [extracellular] → heptylic acid [cytosol]. (No2), encoded by SLC27A1.
- 4.6296e-05 prot_P16671 [extracellular] + pmet_HMR_0170 [extracellular] → heptylic acid [cytosol]. (No3), encoded by CD36.
- 4.6296e-05 prot_Q5K4L6 [extracellular] + pmet_HMR_0170 [extracellular] → heptylic acid [cytosol]. (No4), encoded by SLC27A3.
- 4.6296e-05 prot_Q01469 [extracellular] + pmet_HMR_0170 [extracellular] → heptylic acid [cytosol]. (No5), encoded by FABP5.
- 4.6296e-05 prot_Q6P1M0 [extracellular] + pmet_HMR_0170 [extracellular] → heptylic acid [cytosol]. (No6), encoded by SLC27A4.
- 4.6296e-05 prot_P51161 [extracellular] + pmet_HMR_0170 [extracellular] → heptylic acid [cytosol]. (No7), encoded by FABP6.
- octanoic acid → pmet_HMR_0173 in the extracellular. (arm), encoded by FABP3 or SLC27A1 or CD36 or SLC27A3 or FABP5 or SLC27A4 or FABP6.
- 4.6296e-05 prot_P05413 [extracellular] + pmet_HMR_0173 [extracellular] → octanoic acid [cytosol]. (No1), encoded by FABP3.
- octanoic acid → pmet_HMR_0173_REV in the cytosol. (reversible) (arm), encoded by FABP3 or SLC27A1 or CD36 or SLC27A3 or FABP5 or SLC27A4 or FABP6.
- 4.6296e-05 prot_P05413 [extracellular] + pmet_HMR_0173_REV [cytosol] → octanoic acid [extracellular]. (reversible) (No1), encoded by FABP3.
- 4.6296e-05 prot_Q6PCB7 [extracellular] + pmet_HMR_0173_REV [cytosol] → octanoic acid [extracellular]. (reversible) (No2), encoded by SLC27A1.
- 4.6296e-05 prot_P16671 [extracellular] + pmet_HMR_0173_REV [cytosol] → octanoic acid [extracellular]. (reversible) (No3), encoded by CD36.
- 4.6296e-05 prot_Q5K4L6 [extracellular] + pmet_HMR_0173_REV [cytosol] → octanoic acid [extracellular]. (reversible) (No4), encoded by SLC27A3.
- 4.6296e-05 prot_Q01469 [extracellular] + pmet_HMR_0173_REV [cytosol] → octanoic acid [extracellular]. (reversible) (No5), encoded by FABP5.
- 4.6296e-05 prot_Q6P1M0 [extracellular] + pmet_HMR_0173_REV [cytosol] → octanoic acid [extracellular]. (reversible) (No6), encoded by SLC27A4.
- 4.6296e-05 prot_P51161 [extracellular] + pmet_HMR_0173_REV [cytosol] → octanoic acid [extracellular]. (reversible) (No7), encoded by FABP6.
- 4.6296e-05 prot_Q6PCB7 [extracellular] + pmet_HMR_0173 [extracellular] → octanoic acid [cytosol]. (No2), encoded by SLC27A1.
- 4.6296e-05 prot_P16671 [extracellular] + pmet_HMR_0173 [extracellular] → octanoic acid [cytosol]. (No3), encoded by CD36.
- 4.6296e-05 prot_Q5K4L6 [extracellular] + pmet_HMR_0173 [extracellular] → octanoic acid [cytosol]. (No4), encoded by SLC27A3.
- 4.6296e-05 prot_Q01469 [extracellular] + pmet_HMR_0173 [extracellular] → octanoic acid [cytosol]. (No5), encoded by FABP5.
- 4.6296e-05 prot_Q6P1M0 [extracellular] + pmet_HMR_0173 [extracellular] → octanoic acid [cytosol]. (No6), encoded by SLC27A4.
- 4.6296e-05 prot_P51161 [extracellular] + pmet_HMR_0173 [extracellular] → octanoic acid [cytosol]. (No7), encoded by FABP6.
- nonanoic acid → pmet_HMR_0176 in the extracellular. (arm), encoded by FABP3 or SLC27A1 or CD36 or SLC27A3 or FABP5 or SLC27A4 or FABP6.
- 4.6296e-05 prot_P05413 [extracellular] + pmet_HMR_0176 [extracellular] → nonanoic acid [cytosol]. (No1), encoded by FABP3.
- nonanoic acid → pmet_HMR_0176_REV in the cytosol. (reversible) (arm), encoded by FABP3 or SLC27A1 or CD36 or SLC27A3 or FABP5 or SLC27A4 or FABP6.
- 4.6296e-05 prot_P05413 [extracellular] + pmet_HMR_0176_REV [cytosol] → nonanoic acid [extracellular]. (reversible) (No1), encoded by FABP3.
- 4.6296e-05 prot_Q6PCB7 [extracellular] + pmet_HMR_0176_REV [cytosol] → nonanoic acid [extracellular]. (reversible) (No2), encoded by SLC27A1.
- 4.6296e-05 prot_P16671 [extracellular] + pmet_HMR_0176_REV [cytosol] → nonanoic acid [extracellular]. (reversible) (No3), encoded by CD36.
- 4.6296e-05 prot_Q5K4L6 [extracellular] + pmet_HMR_0176_REV [cytosol] → nonanoic acid [extracellular]. (reversible) (No4), encoded by SLC27A3.
- 4.6296e-05 prot_Q01469 [extracellular] + pmet_HMR_0176_REV [cytosol] → nonanoic acid [extracellular]. (reversible) (No5), encoded by FABP5.
- 4.6296e-05 prot_Q6P1M0 [extracellular] + pmet_HMR_0176_REV [cytosol] → nonanoic acid [extracellular]. (reversible) (No6), encoded by SLC27A4.
- 4.6296e-05 prot_P51161 [extracellular] + pmet_HMR_0176_REV [cytosol] → nonanoic acid [extracellular]. (reversible) (No7), encoded by FABP6.
- 4.6296e-05 prot_Q6PCB7 [extracellular] + pmet_HMR_0176 [extracellular] → nonanoic acid [cytosol]. (No2), encoded by SLC27A1.
- 4.6296e-05 prot_P16671 [extracellular] + pmet_HMR_0176 [extracellular] → nonanoic acid [cytosol]. (No3), encoded by CD36.
- 4.6296e-05 prot_Q5K4L6 [extracellular] + pmet_HMR_0176 [extracellular] → nonanoic acid [cytosol]. (No4), encoded by SLC27A3.
- 4.6296e-05 prot_Q01469 [extracellular] + pmet_HMR_0176 [extracellular] → nonanoic acid [cytosol]. (No5), encoded by FABP5.
- 4.6296e-05 prot_Q6P1M0 [extracellular] + pmet_HMR_0176 [extracellular] → nonanoic acid [cytosol]. (No6), encoded by SLC27A4.
- 4.6296e-05 prot_P51161 [extracellular] + pmet_HMR_0176 [extracellular] → nonanoic acid [cytosol]. (No7), encoded by FABP6.
- undecylic acid → pmet_HMR_0183 in the extracellular. (arm), encoded by FABP3 or SLC27A1 or CD36 or SLC27A3 or FABP5 or SLC27A4 or FABP6.
- 4.6296e-05 prot_P05413 [extracellular] + pmet_HMR_0183 [extracellular] → undecylic acid [cytosol]. (No1), encoded by FABP3.
- undecylic acid → pmet_HMR_0183_REV in the cytosol. (reversible) (arm), encoded by FABP3 or SLC27A1 or CD36 or SLC27A3 or FABP5 or SLC27A4 or FABP6.
- 4.6296e-05 prot_P05413 [extracellular] + pmet_HMR_0183_REV [cytosol] → undecylic acid [extracellular]. (reversible) (No1), encoded by FABP3.
- 4.6296e-05 prot_Q6PCB7 [extracellular] + pmet_HMR_0183_REV [cytosol] → undecylic acid [extracellular]. (reversible) (No2), encoded by SLC27A1.
- 4.6296e-05 prot_P16671 [extracellular] + pmet_HMR_0183_REV [cytosol] → undecylic acid [extracellular]. (reversible) (No3), encoded by CD36.
- 4.6296e-05 prot_Q5K4L6 [extracellular] + pmet_HMR_0183_REV [cytosol] → undecylic acid [extracellular]. (reversible) (No4), encoded by SLC27A3.
- 4.6296e-05 prot_Q01469 [extracellular] + pmet_HMR_0183_REV [cytosol] → undecylic acid [extracellular]. (reversible) (No5), encoded by FABP5.
- 4.6296e-05 prot_Q6P1M0 [extracellular] + pmet_HMR_0183_REV [cytosol] → undecylic acid [extracellular]. (reversible) (No6), encoded by SLC27A4.
- 4.6296e-05 prot_P51161 [extracellular] + pmet_HMR_0183_REV [cytosol] → undecylic acid [extracellular]. (reversible) (No7), encoded by FABP6.
- 4.6296e-05 prot_Q6PCB7 [extracellular] + pmet_HMR_0183 [extracellular] → undecylic acid [cytosol]. (No2), encoded by SLC27A1.
- 4.6296e-05 prot_P16671 [extracellular] + pmet_HMR_0183 [extracellular] → undecylic acid [cytosol]. (No3), encoded by CD36.
- 4.6296e-05 prot_Q5K4L6 [extracellular] + pmet_HMR_0183 [extracellular] → undecylic acid [cytosol]. (No4), encoded by SLC27A3.
- 4.6296e-05 prot_Q01469 [extracellular] + pmet_HMR_0183 [extracellular] → undecylic acid [cytosol]. (No5), encoded by FABP5.
- 4.6296e-05 prot_Q6P1M0 [extracellular] + pmet_HMR_0183 [extracellular] → undecylic acid [cytosol]. (No6), encoded by SLC27A4.
- 4.6296e-05 prot_P51161 [extracellular] + pmet_HMR_0183 [extracellular] → undecylic acid [cytosol]. (No7), encoded by FABP6.
- DNA [cytosol] + 1.2513e-05 prot_P52948 [extracellular] + 1.2513e-05 prot_P57740 [extracellular] + 1.2513e-05 prot_Q12769 [extracellular] + 1.2513e-05 prot_Q8NFH3 [extracellular] + 1.2513e-05 prot_Q8NFH4 [extracellular] + 1.2513e-05 prot_Q8WUM0 [extracellular] + 1.2513e-05 prot_Q9BW27 [extracellular] + 1.2513e-05 prot_Q9UKX7 [extracellular] + 1.2513e-05 prot_Q5SRE5 [extracellular] + 1.2513e-05 prot_Q8N1F7 [extracellular] + 1.2513e-05 prot_Q99567 [extracellular] + 1.2513e-05 prot_O75694 [extracellular] + 1.2513e-05 prot_P49790 [extracellular] + 1.2513e-05 prot_P35658 [extracellular] + 1.2513e-05 prot_O15504 [extracellular] + 1.2513e-05 prot_Q7Z3B4 [extracellular] + 1.2513e-05 prot_Q9BVL2 [extracellular] + 1.2513e-05 prot_P49792 [extracellular] + 1.2513e-05 prot_Q92621 [extracellular] + 1.2513e-05 prot_Q8NFH5 [extracellular] + 1.2513e-05 prot_P37198 [extracellular] + 1.2513e-05 prot_P12270 [extracellular] + 1.2513e-05 prot_P55735 [extracellular] + 1.2513e-05 prot_P78406 [extracellular] + 1.2513e-05 prot_Q53GS7 [extracellular] + 1.2513e-05 prot_Q8TEM1 [extracellular] + 1.2513e-05 prot_Q8WYP5 [extracellular] + 1.2513e-05 prot_Q96EE3 [extracellular] + 1.2513e-05 prot_Q96HA1 [extracellular] + 1.2513e-05 prot_Q9BTX1 [extracellular] + 1.2513e-05 prot_Q9NRG9 [extracellular] + 1.2513e-05 prot_Q9UMR2 [extracellular] → DNA [nucleus]. (No1), encoded by NUP160 and TPR and NDC1 and NUP133 and NUP37 and SEH1L and NUP50 and AAAS and NUP188 and RAE1 and NUP93 and NUP88 and NUP98 and NUP107 and NUP155 and GLE1 and NUP43 and NUP153 and NUP85 and NUP214 and NUP210 and NUP42 and NUP54 and NUP58 and RANBP2 and AHCTF1 and NUP205 and SEC13 and DDX19B and NUP35 and POM121 and NUP62.
- DNA [nucleus] + 1.2513e-05 prot_P52948 [extracellular] + 1.2513e-05 prot_P57740 [extracellular] + 1.2513e-05 prot_Q12769 [extracellular] + 1.2513e-05 prot_Q8NFH3 [extracellular] + 1.2513e-05 prot_Q8NFH4 [extracellular] + 1.2513e-05 prot_Q8WUM0 [extracellular] + 1.2513e-05 prot_Q9BW27 [extracellular] + 1.2513e-05 prot_Q9UKX7 [extracellular] + 1.2513e-05 prot_Q5SRE5 [extracellular] + 1.2513e-05 prot_Q8N1F7 [extracellular] + 1.2513e-05 prot_Q99567 [extracellular] + 1.2513e-05 prot_O75694 [extracellular] + 1.2513e-05 prot_P49790 [extracellular] + 1.2513e-05 prot_P35658 [extracellular] + 1.2513e-05 prot_O15504 [extracellular] + 1.2513e-05 prot_Q7Z3B4 [extracellular] + 1.2513e-05 prot_Q9BVL2 [extracellular] + 1.2513e-05 prot_P49792 [extracellular] + 1.2513e-05 prot_Q92621 [extracellular] + 1.2513e-05 prot_Q8NFH5 [extracellular] + 1.2513e-05 prot_P37198 [extracellular] + 1.2513e-05 prot_P12270 [extracellular] + 1.2513e-05 prot_P55735 [extracellular] + 1.2513e-05 prot_P78406 [extracellular] + 1.2513e-05 prot_Q53GS7 [extracellular] + 1.2513e-05 prot_Q8TEM1 [extracellular] + 1.2513e-05 prot_Q8WYP5 [extracellular] + 1.2513e-05 prot_Q96EE3 [extracellular] + 1.2513e-05 prot_Q96HA1 [extracellular] + 1.2513e-05 prot_Q9BTX1 [extracellular] + 1.2513e-05 prot_Q9NRG9 [extracellular] + 1.2513e-05 prot_Q9UMR2 [extracellular] → DNA [cytosol]. (reversible) (No1), encoded by NUP160 and TPR and NDC1 and NUP133 and NUP37 and SEH1L and NUP50 and AAAS and NUP188 and RAE1 and NUP93 and NUP88 and NUP98 and NUP107 and NUP155 and GLE1 and NUP43 and NUP153 and NUP85 and NUP214 and NUP210 and NUP42 and NUP54 and NUP58 and RANBP2 and AHCTF1 and NUP205 and SEC13 and DDX19B and NUP35 and POM121 and NUP62.
- ceramide pool → pmet_HMR_0730 in the cytosol. (arm), encoded by VAPA or CERT1 or VAPB or CSNK1G2.
- pmet_HMR_0730 [cytosol] + 0.0003268 prot_Q9P0L0 [extracellular] → ceramide pool [endoplasmic reticulum]. (No1), encoded by VAPA.
- ceramide pool → pmet_HMR_0730_REV in the endoplasmic reticulum. (reversible) (arm), encoded by VAPA or CERT1 or VAPB or CSNK1G2.
- 0.0003268 prot_Q9P0L0 [extracellular] + pmet_HMR_0730_REV [endoplasmic reticulum] → ceramide pool [cytosol]. (reversible) (No1), encoded by VAPA.
- 0.0003268 prot_Q9Y5P4 [extracellular] + pmet_HMR_0730_REV [endoplasmic reticulum] → ceramide pool [cytosol]. (reversible) (No2), encoded by CERT1.
- 0.0003268 prot_O95292 [extracellular] + pmet_HMR_0730_REV [endoplasmic reticulum] → ceramide pool [cytosol]. (reversible) (No3), encoded by VAPB.
- 0.0003268 prot_P78368 [extracellular] + pmet_HMR_0730_REV [endoplasmic reticulum] → ceramide pool [cytosol]. (reversible) (No4), encoded by CSNK1G2.
- 0.0003268 prot_Q9Y5P4 [extracellular] + pmet_HMR_0730 [cytosol] → ceramide pool [endoplasmic reticulum]. (No2), encoded by CERT1.
- pmet_HMR_0730 [cytosol] + 0.0003268 prot_O95292 [extracellular] → ceramide pool [endoplasmic reticulum]. (No3), encoded by VAPB.
- 0.0003268 prot_P78368 [extracellular] + pmet_HMR_0730 [cytosol] → ceramide pool [endoplasmic reticulum]. (No4), encoded by CSNK1G2.
- 2 H+ [cytosol] + prostaglandin G1 [cytosol] + 5.2659e-08 prot_P23219 [extracellular] → H2O [endoplasmic reticulum] + prostaglandin H1 [cytosol]. (No1), encoded by PTGS1.
- H2O [endoplasmic reticulum] + prostaglandin H1 [cytosol] + 5.2659e-08 prot_P23219 [extracellular] → 2 H+ [cytosol] + prostaglandin G1 [cytosol]. (reversible) (No1), encoded by PTGS1.